tRNA charging in an organism or community that the file does not name
Subsystem of ModelinRefCondition_sqdg182_9_12_c (bgoli/cbmpy-dev), a genome-scale metabolic model of an organism or community that the file does not name. It holds 19 reactions.
The model file names no subsystems; reactions are grouped by the subsystem or pathway that their identifiers have in BiGG, VMH, KEGG or MetaCyc, so a group may be only a fragment of its pathway.

- ATP + L-Serine + tRNA(Ser) => Diphosphate + AMP + L-Seryl-tRNA(Ser) in the cytosol. Seryl-tRNA synthetase (EC 6.1.1.11), no gene assigned.
- ATP + L-Threonine + tRNA(Thr) => Diphosphate + AMP + L-Threonyl-tRNA(Thr) in the cytosol. Threonyl-tRNA synthetase (EC 6.1.1.3), no gene assigned.
- ATP + L-Proline + tRNA(Pro) => Diphosphate + AMP + L-Prolyl-tRNA(Pro) in the cytosol. Prolyl-tRNA synthetase (EC 6.1.1.15), no gene assigned.
- ATP + L-Tryptophan + tRNA(Trp) => Diphosphate + AMP + L-Tryptophanyl-tRNA(Trp) in the cytosol. Tryptophanyl-tRNA synthetase (EC 6.1.1.2), no gene assigned.
- ATP + L-Aspartate + tRNA(Asp) => Diphosphate + AMP + L-Aspartyl-tRNA(Asp) in the cytosol. Aspartyl-tRNA synthetase (EC 6.1.1.12, 6.1.1.23), no gene assigned.
- ATP + L-Alanine + tRNA(Ala) => Diphosphate + AMP + L-Alanyl-tRNA(Ala) in the cytosol. Alanyl-tRNA synthetase (EC 6.1.1.7), no gene assigned.
- ATP + L-Asparagine + tRNA(Asn) => Diphosphate + AMP + L-Asparaginyl-tRNA(Asn) in the cytosol. Asparaginyl-tRNA synthetase (EC 6.1.1.22), no gene assigned.
- ATP + L-Arginine + tRNA(Arg) => Diphosphate + AMP + L-Arginyl-tRNA(Arg) in the cytosol. Arginyl-tRNA synthetase (EC 6.1.1.19), no gene assigned.
- ATP + L-Lysine + tRNA(Lys) => Diphosphate + AMP + L-Lysine-tRNA (Lys) in the cytosol. Lysyl-tRNA synthetase (EC 6.1.1.6), no gene assigned.
- ATP + L-Isoleucine + tRNA(Ile) => Diphosphate + AMP + L-Isoleucyl-tRNA(Ile) in the cytosol. Isoleucyl-tRNA synthetase (EC 6.1.1.5), no gene assigned.
- ATP + L-Leucine + tRNA(Leu) => Diphosphate + AMP + L-Leucyl-tRNA(Leu) in the cytosol. Leucyl-tRNA synthetase (EC 6.1.1.4), no gene assigned.
- ATP + Glycine + tRNA(Gly) => Diphosphate + AMP + Glycyl-tRNA(Gly) in the cytosol. Glycyl-tRNA synthetase (EC 6.1.1.14), no gene assigned.
- ATP + L-Histidine + tRNA(His) => Diphosphate + AMP + L-Histidyl-tRNA(His) in the cytosol. Histidyl-tRNA synthetase (EC 6.1.1.21), no gene assigned.
- ATP + L-Cysteine + tRNA(Cys) => Diphosphate + AMP + L-Cysteinyl-tRNA(Cys) in the cytosol. Cysteinyl-tRNA synthetase (EC 6.1.1.15, 6.1.1.16), no gene assigned.
- ATP + L-Methionine + tRNA(Met) => Diphosphate + AMP + L-Methionyl-tRNA (Met) in the cytosol. Methionyl-tRNA synthetase (EC 6.1.1.10), no gene assigned.
- 10-Formyltetrahydrofolate + L-Methionyl-tRNA (Met) => H+ + 5,6,7,8-Tetrahydrofolate + N-Formylmethionyl-tRNA in the cytosol. Methionyl-tRNA formyltransferase (EC 2.1.2.9), no gene assigned.
- ATP + L-Tyrosine + tRNA(Tyr) => Diphosphate + AMP + L-Tyrosyl-tRNA(Tyr) in the cytosol. tyrosyl-tRNA synthetase (EC 6.1.1.1), no gene assigned.
- ATP + L-Valine + tRNA(Val) => Diphosphate + AMP + L-Valyl-tRNA(Val) in the cytosol. Valyl-tRNA synthetase (EC 6.1.1.9), no gene assigned.
- ATP + L-Phenylalanine + tRNA(Phe) <=> Diphosphate + AMP + L-Phenylalanyl-tRNA(Phe) in the cytosol. Phenylalanyl-tRNA synthetase (EC 6.1.1.20), no gene assigned.